model_3HP (SysBioChalmers/workshops), a genome-scale metabolic model of Saccharomyces cerevisiae S288C: subsystems with one or two reactions

Cell cycle - yeast
- FMN + H2O → phosphate + riboflavin in the extracellular. acid phosphatase (secreted) (EC 3.1.3.2), encoded by PHO5 [YBR093C] or PHO11 [YAR071W] or PHO3 [YBR092C] or PHO12 [YHR215W].

Atrazine degradation
- ATP + bicarbonate + urea → ADP + H+ + phosphate + urea-1-carboxylic acid in the cytoplasm. urea carboxylase (EC 3.5.1.54, 6.3.4.6), encoded by DUR12 [YBR208C].
- 3 H+ + H2O + urea-1-carboxylic acid → 2 ammonium + 2 CO2 in the cytoplasm. allophanate hydrolase (EC 3.5.1.54, 6.3.4.6), encoded by DUR12 [YBR208C].

Various types of N-glycan biosynthesis
- beta-D-mannosyldiacetylchitobiosyldiphosphodolichol + GDP-alpha-D-mannose → alpha-D-mannosyl-beta-D-mannosyldiacetylchitobiosyldiphosphodolichol + GDP + H+ in the Golgi. alpha 1,2-mannosyltransferase (EC 2.4.1.-), encoded by KTR4 [YBR199W] or KTR3 [YBR205W] or KRE2 [YDR483W] or YUR1 [YJL139C] or KTR2 [YKR061W] or KTR5 [YNL029C] or KTR1 [YOR099W] or KTR6 [YPL053C].
- GDP-alpha-D-mannose + N,N'-diacetylchitobiosyldiphosphodolichol → beta-D-mannosyldiacetylchitobiosyldiphosphodolichol + GDP in the cytoplasm. beta-1,4 mannosyltransferase (EC 2.4.1.142), encoded by ALG1 [YBR110W].

Other types of O-glycan biosynthesis
- beta-D-mannosyldiacetylchitobiosyldiphosphodolichol + GDP-alpha-D-mannose → alpha-D-mannosyl-beta-D-mannosyldiacetylchitobiosyldiphosphodolichol + GDP + H+ in the Golgi. alpha 1,2-mannosyltransferase (EC 2.4.1.-), encoded by KTR4 [YBR199W] or KTR3 [YBR205W] or KRE2 [YDR483W] or YUR1 [YJL139C] or KTR2 [YKR061W] or KTR5 [YNL029C] or KTR1 [YOR099W] or KTR6 [YPL053C].
- dolichyl D-mannosyl phosphate → dolichyl phosphate + H+ + mannan in the endoplasmic reticulum. dolichyl-phosphate-mannose--protein mannosyltransferase (EC 2.4.1.109), encoded by (PMT2 [YAL023C] and PMT1 [YDL095W]) or PMT5 [YDL093W] or PMT4 [YJR143C] or PMT3 [YOR321W].

Mannose type O-glycan biosynthesis
- dolichyl D-mannosyl phosphate → dolichyl phosphate + H+ + mannan in the endoplasmic reticulum. dolichyl-phosphate-mannose--protein mannosyltransferase (EC 2.4.1.109), encoded by (PMT2 [YAL023C] and PMT1 [YDL095W]) or PMT5 [YDL093W] or PMT4 [YJR143C] or PMT3 [YOR321W].

Carbapenem biosynthesis
- ATP + L-glutamate → ADP + L-gamma-glutamyl phosphate in the cytoplasm. glutamate 5-kinase (EC 2.7.2.11), encoded by PRO1 [YDR300C].
- H+ + L-gamma-glutamyl phosphate + NADPH → L-glutamic 5-semialdehyde + NADP(+) + phosphate in the cytoplasm. glutamate-5-semialdehyde dehydrogenase (EC 1.2.1.41), encoded by PRO2 [YOR323C].

Sulfur relay system
- hydrogen peroxide + TRX1 → 2 H2O + TRX1 disulphide in the peroxisome. hydrogen peroxide reductase (thioredoxin) (EC 1.11.1.15), encoded by (TRX2 [YGR209C] and AHP1 [YLR109W]) or (TRX1 [YLR043C] and AHP1 [YLR109W]).